Cardiolipin Biosynthesis CL(a-13:0/a-15:0/a-13:0/i-12:0)[rac] (SMP0590609)

Organism: Rattus norvegicus
Category: Metabolite Pathway / Metabolic
Propagated by homology from SMP0359568

Summary:
Cardiolipin (CL) is an important component of the inner mitochondrial membrane where it constitutes about 20% of the total lipid composition. It is essential for the optimal function of numerous enzymes that are involved in mitochondrial energy metabolism (Wikipedia). Cardiolipin biosynthesis occurs mainly in the mitochondria, but there also exists an alternative synthesis route for CDP-diacylglycerol that takes place in the endoplasmic reticulum. This second route may supplement this pathway. All membrane-localized enzymes are coloured dark green in the image. First, dihydroxyacetone phosphate (or glycerone phosphate) from glycolysis is used by the cytosolic enzyme glycerol-3-phosphate dehydrogenase [NAD(+)] to synthesize sn-glycerol 3-phosphate. Second, the mitochondrial outer membrane enzyme glycerol-3-phosphate acyltransferase esterifies an acyl-group to the sn-1 position of sn-glycerol 3-phosphate to form 1-acyl-sn-glycerol 3-phosphate (lysophosphatidic acid or LPA). Third, the enzyme 1-acyl-sn-glycerol-3-phosphate acyltransferase converts LPA into phosphatidic acid (PA or 1,2-diacyl-sn-glycerol 3-phosphate) by esterifying an acyl-group to the sn-2 position of the glycerol backbone. PA is then transferred to the inner mitochondrial membrane to continue cardiolipin synthesis. Fourth, magnesium-dependent phosphatidate cytidylyltransferase catalyzes the conversion of PA into CDP-diacylglycerol. Fifth, CDP-diacylglycerol--glycerol-3-phosphate 3-phosphatidyltransferase synthesizes phosphatidylglycerophosphate (PGP). Sixth, phosphatidylglycerophosphatase and protein-tyrosine phosphatase dephosphorylates PGP to form phosphatidylglycerol (PG). Last, cardiolipin synthase catalyzes the synthesis of cardiolipin by transferring a phosphatidyl group from a second CDP-diacylglycerol to PG. It requires a divalent metal cation cofactor.

References:
PMID 15057822, PMID 22673903, PMID 15489334, PMID 15632090